One subsystem of Lactococcus_lactis_MG1363 (cnapy-org/metabolic-pathway-maps), a genome-scale metabolic model of Lactococcus lactis: 4 reactions.

1. ribonucleoside triphosphate reductase UTP, EC 1.17.4.2
   Reduced thioredoxin + UTP → dUTP + H2O + Oxidized thioredoxin  (cytosol)

2. ribonucleoside triphosphate reductase GTP, EC 1.17.4.2
   GTP + Reduced thioredoxin → dGTP + H2O + Oxidized thioredoxin  (cytosol)

3. ribonucleoside triphosphate reductase CTP, EC 1.17.4.2
   CTP + Reduced thioredoxin → dCTP + H2O + Oxidized thioredoxin  (cytosol)

4. ribonucleoside triphosphate reductase ATP, EC 1.17.4.2
   ATP + Reduced thioredoxin → dATP + H2O + Oxidized thioredoxin  (cytosol)

Subsystem: Nucleotide Salvage PathwaysGENE ASSOCIATION: ( llmg 1542 or llmg 0281 )PROTEIN CLASS: 1.17.4.2PROTEIN ASSOCIATION: ( NrdI ) or ( NrdD )